One subsystem of AGORA2 Streptococcus pneumoniae P1031, a genome-scale metabolic model of Streptococcus pneumoniae P1031, version 2.01: 8 reactions and 11 genes.

reaction | equation | compartment | EC | gene rule | PMID
anthranilate synthase | chorismate + L-glutamine => anthranilate + L-glutamate + H+ + Pyruvate | cytosol | 4.1.3.27 | 488223.4.1898_2.peg or 488223.4.1899_1.peg | -
anthranilate phosphoribosyltransferase | anthranilate + 5-Phospho-alpha-D-ribose 1-diphosphate => Diphosphate + N-(5-Phospho-D-ribosyl)anthranilate | cytosol | 2.4.2.18 | 488223.4.1897_5.peg | -
phosphoribosylanthranilate isomerase | N-(5-Phospho-D-ribosyl)anthranilate <=> 1-(2-Carboxyphenylamino)-1-deoxy-D-ribulose 5-phosphate | cytosol | 5.3.1.24 | 488223.4.1895_6.peg | -
indole-3-glycerol-phosphate synthase | 1-(2-Carboxyphenylamino)-1-deoxy-D-ribulose 5-phosphate + H+ => C-(3-Indolyl)-glycerol 3-phosphate + CO2 + H2O | cytosol | 4.1.1.48 | 488223.4.1896_9.peg | -
tryptophan synthase (indoleglycerol phosphate) | C-(3-Indolyl)-glycerol 3-phosphate + L-serine => Glyceraldehyde 3-phosphate + H2O + L-tryptophan | cytosol | 4.2.1.20 | 488223.4.1893_10.peg or 488223.4.1894_11.peg | -
(1S,2R)-1-C-(indol-3-yl)glycerol 3-phosphate | C-(3-Indolyl)-glycerol 3-phosphate <=> Glyceraldehyde 3-phosphate + Indole | cytosol | 4.2.1.20 | SPP_RS08965 and SPP_RS08970 | -
tryptophan synthase (indole) | Indole + L-serine => H2O + L-tryptophan | cytosol | 4.2.1.122, 4.2.1.20 | SPP_RS08965 and SPP_RS08970 | -
anthranilate synthase 2 | chorismate + Ammonium => anthranilate + H2O + H+ + Pyruvate | cytosol | 4.1.3.27 | SPP_RS08990 and SPP_RS08995 | -

Subsystem: Tryptophan metabolism